KBase model GCF_000007145.1: Histidine metabolism
Organism: Xanthomonas campestris pv. campestris str. ATCC 33913
16 reactions and 16 genes.
The model file names no subsystems; reactions are grouped by the subsystem or pathway that their identifiers have in BiGG, VMH, KEGG or MetaCyc, so a group may be only a fragment of its pathway.

1. 5-Amino-2-oxopentanoate:2-oxoglutarate aminotransferase (rxn02320_c0), EC 2.6.1.9
   2-Oxoglutarate + L-histidinol-phosphate ⇌ L-Glutamate + imidazole acetol-phosphate  (cytosol)
   Genes: XCC1810
   KEGG R03243

2. N-Formyl-L-glutamate amidohydrolase (rxn00375_c0), EC 3.5.1.68
   H2O + N-Formyl-L-glutamate ⇌ L-Glutamate + Formate  (cytosol)
   Genes: XCC1578
   KEGG R00525

3. 1-(5-phospho-D-ribosyl)-ATP:diphosphate phospho-alpha-D-ribosyl-transferase (rxn00789_c0), EC 2.4.2.17
   ATP + PRPP → PPi + H+ + Phosphoribosyl-ATP  (cytosol)
   Genes: XCC1808
   KEGG R01071

4. Phosphoribosyl-ATP pyrophosphohydrolase (rxn02834_c0), EC 3.6.1.31
   H2O + Phosphoribosyl-ATP → PPi + 2 H+ + Phosphoribosyl-AMP  (cytosol)
   Genes: XCC1815
   KEGG R04035

5. 1-(5-phospho-D-ribosyl)-AMP 1,6-hydrolase (rxn02835_c0), EC 3.5.4.19
   H2O + Phosphoribosyl-AMP ⇌ phosphoribosylformiminoaicar-phosphate  (cytosol)
   Genes: XCC1815
   KEGG R04037

6. N-(5'-Phospho-D-ribosylformimino)-5-amino-1- (5''-phospho-D-ribosyl)-4-imidazolecarboxamide ketol-isomerase (rxn03175_c0), EC 5.3.1.16
   H+ + phosphoribosylformiminoaicar-phosphate ⇌ phosphoribulosylformimino-AICAR-phosphate  (cytosol)
   Genes: XCC1813
   KEGG R04640

7. Imidazole-glycerol-3-phosphate synthase (rxn03135_c0), EC 2.4.2.-, 4.1.3.-, 4.3.2.10
   L-Glutamine + phosphoribulosylformimino-AICAR-phosphate → L-Glutamate + 2 H+ + D-erythro-imidazol-glycerol-phosphate + AICAR  (cytosol)
   Genes: XCC1814 and XCC1812
   KEGG R04558

8. D-erythro-1-(Imidazol-4-yl)glycerol 3-phosphate hydro-lyase (rxn02473_c0), EC 4.2.1.19
   D-erythro-imidazol-glycerol-phosphate → H2O + imidazole acetol-phosphate  (cytosol)
   Genes: XCC1811
   KEGG R03457

9. L-Histidinol-phosphate phosphohydrolase (rxn02160_c0), EC 3.1.3.15
   H2O + L-histidinol-phosphate → Phosphate + L-Histidinol  (cytosol)
   Genes: XCC1811
   KEGG R03013

10. L-Histidinol:NAD+ oxidoreductase (rxn02159_c0), EC 1.1.1.23
   NAD + L-Histidinol ⇌ NADH + H+ + L-Histidinal  (cytosol)
   Genes: XCC1809
   KEGG R03012

11. L-Histidinal:NAD+ oxidoreductase (rxn00863_c0), EC 1.1.1.23
   H2O + NAD + L-Histidinal → NADH + 2 H+ + L-Histidine  (cytosol)
   Genes: XCC1809
   KEGG R01163

12. L-histidine ammonia-lyase (urocanate-forming) (rxn00867_c0), EC 4.3.1.3
   L-Histidine → NH3 + Urocanate  (cytosol)
   Genes: XCC1579
   KEGG R01168

13. 4,5-Dihydro-4-oxo-5-imidazolepropanoate hydro-lyase (rxn02085_c0), EC 4.2.1.49
   H+ + 4-Imidazolone-5-propanoate ⇌ H2O + Urocanate  (cytosol)
   Genes: XCC1577
   KEGG R02914

14. 4-imidazolone-5-propanoate amidohydrolase (rxn01642_c0), EC 3.5.2.7
   H2O + H+ + 4-Imidazolone-5-propanoate → N-Formimino-L-glutamate  (cytosol)
   Genes: XCC1581
   KEGG R02288

15. N-Formimino-L-glutamate iminohydrolase (rxn01640_c0), EC 3.5.3.13
   H2O + N-Formimino-L-glutamate ⇌ NH3 + N-Formyl-L-glutamate  (cytosol)
   Genes: XCC1580
   KEGG R02286

16. Imidazole acetaldehyde:NAD+ oxidoreductase (rxn02853_c0), EC 1.2.1.3
   H2O + NAD + Imidazole acetaldehyde → NADH + 2 H+ + 4-Imidazoleacetate  (cytosol)
   Genes: XCC0808 and XCC0101 and XCC0809
   KEGG R04065